A KEGG organism pathway
Organism: Picosynechococcus sp. PCC 11901 (Prokaryotes > Bacteria > Cyanobacteriota > Picosynechococcus)
Derived from the reference map by orthology, which does not show that the pathway is active here.
Only part of this genome's gene assignments is listed here.

## Reactions
  D-Mannose 1-phosphate => GDP-mannose. GTP + D-Mannose 1-phosphate <=> Diphosphate + GDP-mannose (R00885, EC 2.7.7.13). Catalysed by mannose-1-phosphate guanylyltransferase: FEK30_12070.
  GDP-mannose => GDP-4-dehydro-6-deoxy-D-mannose. GDP-mannose <=> GDP-4-dehydro-6-deoxy-D-mannose + H2O (R00888, EC 4.2.1.47). Catalysed by GDPmannose 4,6-dehydratase: gmd (FEK30_02475).
  D-Fructose => D-Fructose 6-phosphate. ATP + D-Fructose <=> ADP + D-Fructose 6-phosphate (R00760, EC 2.7.1.4). Catalysed by fructokinase: FEK30_08540.
  D-Fructose 6-phosphate => D-Fructose 1,6-bisphosphate. ATP + D-Fructose 6-phosphate <=> ADP + D-Fructose 1,6-bisphosphate (R00756, EC 2.7.1.11). Catalysed by ATP-dependent phosphofructokinase / diphosphate-dependent phosphofructokinase: FEK30_04855.
  D-Fructose 1,6-bisphosphate => D-Fructose 6-phosphate. D-Fructose 1,6-bisphosphate + H2O <=> D-Fructose 6-phosphate + Orthophosphate (R00762, EC 3.1.3.11). Catalysed by fructose-1,6-bisphosphatase II / sedoheptulose-1,7-bisphosphatase: glpX (FEK30_10695).
  D-Fructose 6-phosphate <=> D-Fructose 1,6-bisphosphate. Diphosphate + D-Fructose 6-phosphate <=> Orthophosphate + D-Fructose 1,6-bisphosphate (R00764, EC 2.7.1.90). Catalysed by ATP-dependent phosphofructokinase / diphosphate-dependent phosphofructokinase: FEK30_04855.
  D-Fructose 1,6-bisphosphate <=> D-Glyceraldehyde 3-phosphate. D-Fructose 1,6-bisphosphate <=> Glycerone phosphate + D-Glyceraldehyde 3-phosphate (R01068, EC 4.1.2.13). Catalysed by fructose-bisphosphate aldolase, class II: fba (FEK30_10960); fructose-bisphosphate aldolase, class I: FEK30_04070.
  D-Fructose 1-phosphate <=> Glycerone phosphate + D-Glyceraldehyde (R02568, EC 4.1.2.13). Catalysed by fructose-bisphosphate aldolase, class II: fba; fructose-bisphosphate aldolase, class I: FEK30_04070.

Name of this pathway: Fructose and mannose metabolism - Picosynechococcus sp. PCC 11901
KEGG pathway pip00051
Class: Metabolism > Carbohydrate metabolism

## Modules complete in this genome
  GDP-Man biosynthesis, Fru-6P => GDP-Man (M01000)
